Fatty acid oxidation in an organism or community that the file does not name
Subsystem of Aliivibrio_sp_A2_bc49_testmultiplegenomes (TheMEMOLab/SalmonMicrobialGenomeAtlas_SMGA), a genome-scale metabolic model of an organism or community that the file does not name. It holds 22 reactions and 10 genes.

1. 2-acyl-glycerophospho-ethanolamine acyltransferase (n-C18:1) (2AGPEAT181)
   2-Acyl-sn-glycero-3-phosphoethanolamine (n-C18:1) + ATP + octadecenoate (n-C18:1) → AMP + phosphatidylethanolamine (dioctadec-11-enoyl, n-C18:1) + Diphosphate  (cytosol)
   Genes: Aliivibrio_sp._A2_bc49__testmultiplegenomes.RAST.CDS.604

2. 2-acyl-glycerophospho-glycerol acyltransferase (n-C16:1) (2AGPGAT161)
   2-Acyl-sn-glycero-3-phosphoglycerol (n-C16:1) + ATP + Hexadecenoate (n-C16:1) → AMP + Phosphatidylglycerol (dihexadec-9-enoyl, n-C16:1) + Diphosphate  (cytosol)
   Genes: Aliivibrio_sp._A2_bc49__testmultiplegenomes.RAST.CDS.604

3. 2-acyl-glycerophospho-glycerol acyltransferase (n-C18:1) (2AGPGAT181)
   2-Acyl-sn-glycero-3-phosphoglycerol (n-C18:1) + ATP + octadecenoate (n-C18:1) → AMP + Phosphatidylglycerol (dioctadec-11-enoyl, n-C18:1) + Diphosphate  (cytosol)
   Genes: Aliivibrio_sp._A2_bc49__testmultiplegenomes.RAST.CDS.604

4. acetyl-CoA C-acyltransferase (butanoyl-CoA) (r) (ACACT2r), EC 2.3.1.16, 2.3.1.9
   Acetyl-CoA + Butanoyl-CoA ⇌ 3-Oxohexanoyl-CoA + Coenzyme A  (cytosol)
   Genes: Aliivibrio_sp._A2_bc49__testmultiplegenomes.RAST.CDS.2412 or Aliivibrio_sp._A2_bc49__testmultiplegenomes.RAST.CDS.443

5. acetyl-CoA C-acyltransferase (hexanoyl-CoA) (r) (ACACT3r), EC 2.3.1.9
   Acetyl-CoA + Hexanoyl-CoA (n-C6:0CoA) ⇌ 3-Oxooctanoyl-CoA + Coenzyme A  (cytosol)
   Genes: Aliivibrio_sp._A2_bc49__testmultiplegenomes.RAST.CDS.2412 or Aliivibrio_sp._A2_bc49__testmultiplegenomes.RAST.CDS.443

6. acetyl-CoA C-acyltransferase (octanoyl-CoA) (r) (ACACT4r), EC 2.3.1.16, 2.3.1.9
   Acetyl-CoA + Octanoyl-CoA (n-C8:0CoA) ⇌ 3-Oxodecanoyl-CoA + Coenzyme A  (cytosol)
   Genes: (Aliivibrio_sp._A2_bc49__testmultiplegenomes.RAST.CDS.443 or Aliivibrio_sp._A2_bc49__testmultiplegenomes.RAST.CDS.2412) or (Aliivibrio_sp._A2_bc49__testmultiplegenomes.RAST.CDS.2412 or Aliivibrio_sp._A2_bc49__testmultiplegenomes.RAST.CDS.443)

7. acetyl-CoA C-acyltransferase (decanoyl-CoA) (r) (ACACT5r), EC 2.3.1.9
   Acetyl-CoA + Decanoyl-CoA (n-C10:0CoA) ⇌ 3-Oxododecanoyl-CoA + Coenzyme A  (cytosol)
   Genes: (Aliivibrio_sp._A2_bc49__testmultiplegenomes.RAST.CDS.2412 or Aliivibrio_sp._A2_bc49__testmultiplegenomes.RAST.CDS.443) or (Aliivibrio_sp._A2_bc49__testmultiplegenomes.RAST.CDS.2412 or Aliivibrio_sp._A2_bc49__testmultiplegenomes.RAST.CDS.443)

8. acetyl-CoA C-acyltransferase (dodecanoyl-CoA) (r) (ACACT6r), EC 2.3.1.16, 2.3.1.9
   Acetyl-CoA + Dodecanoyl-CoA (n-C12:0CoA) ⇌ 3-Oxotetradecanoyl-CoA + Coenzyme A  (cytosol)
   Genes: (Aliivibrio_sp._A2_bc49__testmultiplegenomes.RAST.CDS.443 or Aliivibrio_sp._A2_bc49__testmultiplegenomes.RAST.CDS.2412) or (Aliivibrio_sp._A2_bc49__testmultiplegenomes.RAST.CDS.2412 or Aliivibrio_sp._A2_bc49__testmultiplegenomes.RAST.CDS.443)

9. acetyl-CoA C-acyltransferase (tetradecanoyl-CoA) (r) (ACACT7r), EC 2.3.1.155, 2.3.1.16, 2.3.1.9
   Acetyl-CoA + Tetradecanoyl-CoA (n-C14:0CoA) ⇌ 3-oxopalmitoyl-CoA(4-) + Coenzyme A  (cytosol)
   Genes: Aliivibrio_sp._A2_bc49__testmultiplegenomes.RAST.CDS.443 or Aliivibrio_sp._A2_bc49__testmultiplegenomes.RAST.CDS.2412

10. Acetyl Coenzyme A Carboxylase (ACCOAC), EC 6.4.1.2
   Acetyl-CoA + ATP + Bicarbonate → ADP + proton + Malonyl-CoA + hydrogenphosphate  (cytosol)
   Genes: Aliivibrio_sp._A2_bc49__testmultiplegenomes.RAST.CDS.305 or Aliivibrio_sp._A2_bc49__testmultiplegenomes.RAST.CDS.577

11. Malonyl Coenzyme A-Acp Transacylase (MCOATA), EC 2.3.1.-, 2.3.1.0, 2.3.1.39
   acyl carrier protein + Malonyl-CoA ⇌ Coenzyme A + Malonyl-[acyl-carrier protein]  (cytosol)
   Genes: (Aliivibrio_sp._A2_bc49__testmultiplegenomes.RAST.CDS.524 or Aliivibrio_sp._A2_bc49__testmultiplegenomes.RAST.CDS.1531 or Aliivibrio_sp._A2_bc49__testmultiplegenomes.RAST.CDS.1532) or Aliivibrio_sp._A2_bc49__testmultiplegenomes.RAST.CDS.521

12. Acetyl Coenzyme A Acp Transacylase (ACOATA), EC 2.3.1.-, 2.3.1.179, 2.3.1.180
   acyl carrier protein + Acetyl-CoA ⇌ Acetyl-ACP + Coenzyme A  (cytosol)
   Genes: Aliivibrio_sp._A2_bc49__testmultiplegenomes.RAST.CDS.1532 or Aliivibrio_sp._A2_bc49__testmultiplegenomes.RAST.CDS.524 or Aliivibrio_sp._A2_bc49__testmultiplegenomes.RAST.CDS.1531

13. fatty-acid-CoA thioesterase (dodecanoate) (FACOAE120), EC 3.1.2.2
   Dodecanoyl-CoA (n-C12:0CoA) + Water → Coenzyme A + laurate + proton  (cytosol)
   Genes: Aliivibrio_sp._A2_bc49__testmultiplegenomes.RAST.CDS.706

14. fatty-acid-CoA thioesterase (tetradecenoate) (FACOAE141)
   Water + Tetradecenoyl-CoA (n-C14:1CoA) → Coenzyme A + proton + tetradecenoate (n-C14:1)  (cytosol)
   Genes: Aliivibrio_sp._A2_bc49__testmultiplegenomes.RAST.CDS.706

15. 2-acyl-glycerophospho-ethanolamine acyltransferase (n-C14:1) (2AGPEAT141)
   2-Acyl-sn-glycero-3-phosphoethanolamine (n-C14:1) + ATP + tetradecenoate (n-C14:1) → AMP + phosphatidylethanolamine (ditetradec-7-enoyl, n-C14:1) + Diphosphate  (cytosol)
   Genes: Aliivibrio_sp._A2_bc49__testmultiplegenomes.RAST.CDS.604

16. fatty-acid-CoA thioesterase (hexadecanoate) (FACOAE160), EC 3.1.2.2, 3.1.2.22
   Water + Palmitoyl-CoA (n-C16:0CoA) → Coenzyme A + proton + Hexadecanoate (n-C16:0)  (cytosol)
   Genes: Aliivibrio_sp._A2_bc49__testmultiplegenomes.RAST.CDS.706

17. 2-acyl-glycerophospho-ethanolamine acyltransferase (n-C16:0) (2AGPEAT160), EC 2.3.1.40
   2-Acyl-sn-glycero-3-phosphoethanolamine (n-C16:0) + ATP + Hexadecanoate (n-C16:0) → AMP + phosphatidylethanolamine (dihexadecanoyl, n-C16:0) + Diphosphate  (cytosol)
   Genes: Aliivibrio_sp._A2_bc49__testmultiplegenomes.RAST.CDS.604

18. 2-acyl-glycerophospho-glycerol acyltransferase (n-C16:0) (2AGPGAT160)
   2-Acyl-sn-glycero-3-phosphoglycerol (n-C16:0) + ATP + Hexadecanoate (n-C16:0) → AMP + Phosphatidylglycerol (dihexadecanoyl, n-C16:0) + Diphosphate  (cytosol)
   Genes: Aliivibrio_sp._A2_bc49__testmultiplegenomes.RAST.CDS.604

19. fatty-acid-CoA thioesterase (octadecanoate) (FACOAE180), EC 3.1.2.2
   Water + Stearoyl-CoA (n-C18:0CoA) → Coenzyme A + proton + octadecanoate (n-C18:0)  (cytosol)
   Genes: Aliivibrio_sp._A2_bc49__testmultiplegenomes.RAST.CDS.706

20. 2-acyl-glycerophospho-ethanolamine acyltransferase (n-C18:0) (2AGPEAT180), EC 2.3.1.40
   2-Acyl-sn-glycero-3-phosphoethanolamine (n-C18:0) + ATP + octadecanoate (n-C18:0) → AMP + phosphatidylethanolamine (dioctadecanoyl, n-C18:0) + Diphosphate  (cytosol)
   Genes: Aliivibrio_sp._A2_bc49__testmultiplegenomes.RAST.CDS.604

21. 2-acyl-glycerophospho-glycerol acyltransferase (n-C18:0) (2AGPGAT180)
   2-Acyl-sn-glycero-3-phosphoglycerol (n-C18:0) + ATP + octadecanoate (n-C18:0) → AMP + Phosphatidylglycerol (dioctadecanoyl, n-C18:0) + Diphosphate  (cytosol)
   Genes: Aliivibrio_sp._A2_bc49__testmultiplegenomes.RAST.CDS.604

22. fatty-acid-CoA thioesterase (tetradecanoate) (HMR_0197)
   Water + Tetradecanoyl-CoA (n-C14:0CoA) → Coenzyme A + proton + tetradecanoate (n-C14:0)  (cytosol)
   Genes: Aliivibrio_sp._A2_bc49__testmultiplegenomes.RAST.CDS.706

Genes: Aliivibrio_sp._A2_bc49__testmultiplegenomes.RAST.CDS.604, Aliivibrio_sp._A2_bc49__testmultiplegenomes.RAST.CDS.2412, Aliivibrio_sp._A2_bc49__testmultiplegenomes.RAST.CDS.443, Aliivibrio_sp._A2_bc49__testmultiplegenomes.RAST.CDS.305, Aliivibrio_sp._A2_bc49__testmultiplegenomes.RAST.CDS.577, Aliivibrio_sp._A2_bc49__testmultiplegenomes.RAST.CDS.1532, Aliivibrio_sp._A2_bc49__testmultiplegenomes.RAST.CDS.524, Aliivibrio_sp._A2_bc49__testmultiplegenomes.RAST.CDS.1531, Aliivibrio_sp._A2_bc49__testmultiplegenomes.RAST.CDS.706, Aliivibrio_sp._A2_bc49__testmultiplegenomes.RAST.CDS.521